KBase model GCF_000016405.1: Transport, Inner Membrane
Organism: Cereibacter sphaeroides ATCC 17025
42 reactions and 87 genes.
The model file names no subsystems; reactions are grouped by the subsystem or pathway that their identifiers have in BiGG, VMH, KEGG or MetaCyc, so a group may be only a fragment of its pathway.

1. D-xylose transport via ABC system
   H2O [cytosol] + ATP [cytosol] + Xylose [extracellular space] → ADP [cytosol] + Phosphate [cytosol] + H+ [cytosol] + Xylose [cytosol]
   Genes: RSPH17025_RS13340 and RSPH17025_RS13335 and RSPH17025_RS13345

2. Cob(1)alamin transport via ABC system, EC 3.6.3.33
   H2O [cytosol] + ATP [cytosol] + Cbl [extracellular space] → ADP [cytosol] + Phosphate [cytosol] + H+ [cytosol] + Cbl [cytosol]
   Genes: RSPH17025_RS07050 and RSPH17025_RS07055 and RSPH17025_RS07060

3. D-glucosamine transport via PEP:Pyr PTS
   Phosphoenolpyruvate [cytosol] + GLUM [extracellular space] ⇌ Pyruvate [cytosol] + D-Glucosamine phosphate [cytosol]
   Genes: RSPH17025_RS03125 and RSPH17025_RS03255

4. D-fructose transport via PEP:Pyr PTS
   Phosphoenolpyruvate [cytosol] + D-Fructose [extracellular space] ⇌ Pyruvate [cytosol] + D-fructose-1-phosphate [cytosol]
   Genes: RSPH17025_RS03135 and RSPH17025_RS03125 and RSPH17025_RS03255

5. mannitol transport via PEP:Pyr PTS
   Phosphoenolpyruvate [cytosol] + D-Mannitol [extracellular space] ⇌ Pyruvate [cytosol] + D-mannitol-1-phosphate [cytosol]
   Genes: RSPH17025_RS03125 and RSPH17025_RS03255

6. maltose transport via PEP:Pyr PTS
   Phosphoenolpyruvate [cytosol] + Maltose [extracellular space] ⇌ Pyruvate [cytosol] + maltose-6-phosphate [cytosol]
   Genes: RSPH17025_RS03125 and RSPH17025_RS03255

7. sucrose transport via PEP:Pyr PTS
   Phosphoenolpyruvate [cytosol] + Sucrose [extracellular space] ⇌ Pyruvate [cytosol] + 6-Phosphosucrose [cytosol]
   Genes: RSPH17025_RS03125 and RSPH17025_RS03255

8. Galactitol transport via PEP:Pyr PTS
   Phosphoenolpyruvate [cytosol] + Dulcose [extracellular space] ⇌ Pyruvate [cytosol] + Galactitol 1-phosphate [cytosol]
   Genes: RSPH17025_RS03125 and RSPH17025_RS03255

9. N-Acetyl-D-glucosamine transport via PEP:Pyr PTS
   Phosphoenolpyruvate [cytosol] + N-Acetyl-D-glucosamine [extracellular space] ⇌ Pyruvate [cytosol] + N-Acetyl-D-glucosamine 6-phosphate [cytosol]
   Genes: RSPH17025_RS03125 and RSPH17025_RS03255

10. arbutin transport via PEP:Pyr PTS
   Phosphoenolpyruvate [cytosol] + Ursin [extracellular space] ⇌ Pyruvate [cytosol] + Arbutin-6P [cytosol]
   Genes: RSPH17025_RS03125 and RSPH17025_RS03255

11. D-sorbitol transport via PEP:Pyr PTS
   Phosphoenolpyruvate [cytosol] + Sorbitol [extracellular space] ⇌ Pyruvate [cytosol] + Sorbitol 6-phosphate [cytosol]
   Genes: RSPH17025_RS03125 and RSPH17025_RS03255

12. D-mannose transport via PEP:Pyr PTS
   Phosphoenolpyruvate [cytosol] + D-Mannose [extracellular space] ⇌ Pyruvate [cytosol] + D-mannose-6-phosphate [cytosol]
   Genes: RSPH17025_RS03125 and RSPH17025_RS03255

13. D-glucose transport via PEP:Pyr PTS
   D-Glucose [extracellular space] + Phosphoenolpyruvate [cytosol] ⇌ Pyruvate [cytosol] + D-glucose-6-phosphate [cytosol]
   Genes: RSPH17025_RS03125 and RSPH17025_RS03255

14. trehalose transport via PEP:Pyr PTS
   Phosphoenolpyruvate [cytosol] + TRHL [extracellular space] ⇌ Pyruvate [cytosol] + Trehalose 6-phosphate [cytosol]
   Genes: RSPH17025_RS03125 and RSPH17025_RS03255

15. ATP phosphohydrolase (glycerol-3-phosphate-importing), EC 3.6.3.20, 7.6.2.j
   H2O [cytosol] + ATP [cytosol] + Glycerol-3-phosphate [extracellular space] → ADP [cytosol] + Phosphate [cytosol] + H+ [cytosol] + Glycerol-3-phosphate [cytosol]
   Genes: (RSPH17025_RS18065 and RSPH17025_RS16750) or (RSPH17025_RS18080 and RSPH17025_RS16765) or (RSPH17025_RS16755 and RSPH17025_RS18075) or (RSPH17025_RS16760 and RSPH17025_RS06075)

16. Na+/glutamate symport
   L-Glutamate [extracellular space] + Na+ [extracellular space] ⇌ L-Glutamate [cytosol] + Na+ [cytosol]
   Genes: RSPH17025_RS21015

17. nonpolar-amino-acid-transporting ATPase, EC 3.6.3.22
   H2O [cytosol] + ATP [cytosol] + L-Leucine [extracellular space] → ADP [cytosol] + Phosphate [cytosol] + H+ [cytosol] + L-Leucine [cytosol]
   Genes: (RSPH17025_RS04695 and RSPH17025_RS16700 and RSPH17025_RS16790 and RSPH17025_RS13835) or (RSPH17025_RS16780 and RSPH17025_RS11320 and RSPH17025_RS16690 and RSPH17025_RS04685) or (RSPH17025_RS16795 and RSPH17025_RS11310 and RSPH17025_RS04700 and RSPH17025_RS13840) or (RSPH17025_RS04690 and RSPH17025_RS19905 and RSPH17025_RS16685) or (RSPH17025_RS13855 and RSPH17025_RS04705)

18. arginine/ornithine antiporter
   L-Arginine [extracellular space] + Ornithine [cytosol] ⇌ L-Arginine [cytosol] + Ornithine [extracellular space]
   Genes: RSPH17025_RS04725

19. nonpolar-amino-acid-transporting ATPase, EC 3.6.3.22
   H2O [cytosol] + ATP [cytosol] + L-Methionine [extracellular space] → ADP [cytosol] + Phosphate [cytosol] + L-Methionine [cytosol] + H+ [cytosol]
   Genes: RSPH17025_RS22050 and RSPH17025_RS04000 and RSPH17025_RS03990 and RSPH17025_RS22045 and RSPH17025_RS03985

20. ATP phosphohydrolase (polar-amino-acid-importing), EC 3.6.3.21
   H2O [cytosol] + ATP [cytosol] + L-Histidine [extracellular space] → ADP [cytosol] + Phosphate [cytosol] + H+ [cytosol] + L-Histidine [cytosol]
   Genes: RSPH17025_RS10525 or (RSPH17025_RS05415 and RSPH17025_RS04415) or RSPH17025_RS04400

21. ethanesulfonate transport via ABC system
   H2O [cytosol] + ATP [cytosol] + ethanesulfonate [extracellular space] → ADP [cytosol] + Phosphate [cytosol] + H+ [cytosol] + ethanesulfonate [cytosol]
   Genes: RSPH17025_RS03890 and RSPH17025_RS03825 and RSPH17025_RS03895 and RSPH17025_RS03900 and RSPH17025_RS03960 and RSPH17025_RS03815 and RSPH17025_RS03820 and RSPH17025_RS03965 and RSPH17025_RS03810

22. ATP phosphohydrolase (taurine-importing), EC 3.6.3.36, 3.A.1.17.-
   H2O [cytosol] + ATP [cytosol] + Taurine [extracellular space] → ADP [cytosol] + Phosphate [cytosol] + H+ [cytosol] + Taurine [cytosol]
   Genes: (RSPH17025_RS03890 and RSPH17025_RS03825 and RSPH17025_RS03895 and RSPH17025_RS03900 and RSPH17025_RS03960 and RSPH17025_RS03815 and RSPH17025_RS03820 and RSPH17025_RS03965 and RSPH17025_RS03810) or (RSPH17025_RS03955 and RSPH17025_RS15210 and RSPH17025_RS09855) or RSPH17025_RS03880 or RSPH17025_RS03885 or RSPH17025_RS03875

23. spermidine transport via ABC system, EC 3.6.3.31
   H2O [cytosol] + ATP [cytosol] + Spermidine [extracellular space] → ADP [cytosol] + Phosphate [cytosol] + H+ [cytosol] + Spermidine [cytosol]
   Genes: RSPH17025_RS11080 and RSPH17025_RS16150 and RSPH17025_RS11085 and RSPH17025_RS07030 and RSPH17025_RS07035 and RSPH17025_RS03405 and RSPH17025_RS07025 and RSPH17025_RS11090

24. D-methionine transport via ABC system, EC 7.4.2.j
   H2O [cytosol] + ATP [cytosol] + D-Methionine [extracellular space] → ADP [cytosol] + Phosphate [cytosol] + H+ [cytosol] + D-Methionine [cytosol]
   Genes: RSPH17025_RS22050 and RSPH17025_RS04000 and RSPH17025_RS03990 and RSPH17025_RS22045 and RSPH17025_RS03985

25. putrescine transport via ABC system, EC 3.6.3.31
   H2O [cytosol] + ATP [cytosol] + Putrescine [extracellular space] → ADP [cytosol] + Phosphate [cytosol] + H+ [cytosol] + Putrescine [cytosol]
   Genes: RSPH17025_RS11080 and RSPH17025_RS16150 and RSPH17025_RS11085 and RSPH17025_RS07030 and RSPH17025_RS07035 and RSPH17025_RS03405 and RSPH17025_RS07025 and RSPH17025_RS11090

26. L-arabinose transport via ABC system
   H2O [cytosol] + ATP [cytosol] + L-Arabinose [extracellular space] → ADP [cytosol] + Phosphate [cytosol] + H+ [cytosol] + L-Arabinose [cytosol]
   Genes: RSPH17025_RS18540

27. ATP phosphohydrolase (disaccharide-importing), EC 3.6.3.18
   H2O [cytosol] + ATP [cytosol] + Amylotriose [extracellular space] → ADP [cytosol] + Phosphate [cytosol] + H+ [cytosol] + Amylotriose [cytosol]
   Genes: RSPH17025_RS18220 and RSPH17025_RS18205

28. ATP phosphohydrolase (polar-amino-acid-importing), EC 3.6.3.21
   H2O [cytosol] + ATP [cytosol] + L-Aspartate [extracellular space] → ADP [cytosol] + Phosphate [cytosol] + L-Aspartate [cytosol] + H+ [cytosol]
   Genes: RSPH17025_RS12760

29. Maltose-ABC transport, EC 3.6.3.18, 3.6.3.19, 3.A.1.1.-
   H2O [cytosol] + ATP [cytosol] + Maltose [extracellular space] → ADP [cytosol] + Phosphate [cytosol] + H+ [cytosol] + Maltose [cytosol]
   Genes: RSPH17025_RS18205 or RSPH17025_RS18540 or RSPH17025_RS18220

30. ATP phosphohydrolase (polar-amino-acid-importing), EC 3.6.3.21
   H2O [cytosol] + ATP [cytosol] + L-Glutamate [extracellular space] → ADP [cytosol] + Phosphate [cytosol] + L-Glutamate [cytosol] + H+ [cytosol]
   Genes: RSPH17025_RS12760

31. Isethionate transport via ABC system
   H2O [cytosol] + ATP [cytosol] + Isethionate [extracellular space] → ADP [cytosol] + Phosphate [cytosol] + H+ [cytosol] + Isethionate [cytosol]
   Genes: RSPH17025_RS03890 and RSPH17025_RS03825 and RSPH17025_RS03895 and RSPH17025_RS03900 and RSPH17025_RS03960 and RSPH17025_RS03815 and RSPH17025_RS03820 and RSPH17025_RS03965 and RSPH17025_RS03810

32. butanesulfonate transport via ABC system
   H2O [cytosol] + ATP [cytosol] + butanesulfonate [extracellular space] → ADP [cytosol] + Phosphate [cytosol] + H+ [cytosol] + butanesulfonate [cytosol]
   Genes: RSPH17025_RS03890 and RSPH17025_RS03825 and RSPH17025_RS03895 and RSPH17025_RS03900 and RSPH17025_RS03960 and RSPH17025_RS03815 and RSPH17025_RS03820 and RSPH17025_RS03965 and RSPH17025_RS03810

33. Glycine betaine transport via ABC system, EC 3.A.1.12.-
   H2O [cytosol] + ATP [cytosol] + BET [extracellular space] → ADP [cytosol] + Phosphate [cytosol] + H+ [cytosol] + BET [cytosol]
   Genes: (RSPH17025_RS14460 and RSPH17025_RS11810) or (RSPH17025_RS14450 and RSPH17025_RS11800)

34. nonpolar-amino-acid-transporting ATPase, EC 3.6.3.22
   H2O [cytosol] + ATP [cytosol] + L-Proline [extracellular space] → ADP [cytosol] + Phosphate [cytosol] + H+ [cytosol] + L-Proline [cytosol]
   Genes: (RSPH17025_RS14460 and RSPH17025_RS11810) or (RSPH17025_RS14450 and RSPH17025_RS11800)

35. monosaccharide-transporting ATPase, EC 3.6.3.17
   H2O [cytosol] + ATP [cytosol] + D-Ribose [extracellular space] → ADP [cytosol] + Phosphate [cytosol] + H+ [cytosol] + D-Ribose [cytosol]
   Genes: RSPH17025_RS17110 and RSPH17025_RS17100 and RSPH17025_RS17115 and RSPH17025_RS14540 and RSPH17025_RS04850 and RSPH17025_RS17105 and RSPH17025_RS13670 and RSPH17025_RS13665

36. sulfoacetate transport via ABC system
   H2O [cytosol] + ATP [cytosol] + Sulfoacetate [extracellular space] → ADP [cytosol] + Phosphate [cytosol] + H+ [cytosol] + Sulfoacetate [cytosol]
   Genes: RSPH17025_RS03825 and RSPH17025_RS03890 and RSPH17025_RS03895 and RSPH17025_RS03900 and RSPH17025_RS03960 and RSPH17025_RS03815 and RSPH17025_RS03820 and RSPH17025_RS03965 and RSPH17025_RS03810

37. maltohexaose transport via ABC system
   H2O [cytosol] + ATP [cytosol] + Maltohexaose [extracellular space] → ADP [cytosol] + Phosphate [cytosol] + H+ [cytosol] + Maltohexaose [cytosol]
   Genes: RSPH17025_RS18220 or RSPH17025_RS18205

38. nonpolar-amino-acid-transporting ATPase, EC 3.6.3.22
   H2O [cytosol] + ATP [cytosol] + L-Isoleucine [extracellular space] → ADP [cytosol] + Phosphate [cytosol] + H+ [cytosol] + L-Isoleucine [cytosol]
   Genes: (RSPH17025_RS04695 and RSPH17025_RS16700 and RSPH17025_RS16790 and RSPH17025_RS13835) or (RSPH17025_RS16780 and RSPH17025_RS11320 and RSPH17025_RS16690 and RSPH17025_RS04685) or (RSPH17025_RS16795 and RSPH17025_RS11310 and RSPH17025_RS04700 and RSPH17025_RS13840) or (RSPH17025_RS04690 and RSPH17025_RS19905 and RSPH17025_RS16685)

39. methanesulfonate transport via ABC system
   H2O [cytosol] + ATP [cytosol] + methanesulfonate [extracellular space] → ADP [cytosol] + Phosphate [cytosol] + H+ [cytosol] + methanesulfonate [cytosol]
   Genes: RSPH17025_RS03825 and RSPH17025_RS03890 and RSPH17025_RS03895 and RSPH17025_RS03900 and RSPH17025_RS03960 and RSPH17025_RS03815 and RSPH17025_RS03820 and RSPH17025_RS03965 and RSPH17025_RS03810

40. nonpolar-amino-acid-transporting ATPase, EC 3.6.3.22
   H2O [cytosol] + ATP [cytosol] + L-Valine [extracellular space] → ADP [cytosol] + Phosphate [cytosol] + H+ [cytosol] + L-Valine [cytosol]
   Genes: (RSPH17025_RS04695 and RSPH17025_RS16700 and RSPH17025_RS16790 and RSPH17025_RS13835) or (RSPH17025_RS16780 and RSPH17025_RS11320 and RSPH17025_RS16690 and RSPH17025_RS04685) or (RSPH17025_RS16795 and RSPH17025_RS11310 and RSPH17025_RS04700 and RSPH17025_RS13840) or (RSPH17025_RS04690 and RSPH17025_RS19905 and RSPH17025_RS16685)

41. thiamine transport via ABC system, EC 7.6.2.p
   H2O [cytosol] + ATP [cytosol] + Thiamin [extracellular space] → ADP [cytosol] + Phosphate [cytosol] + H+ [cytosol] + Thiamin [cytosol]
   Genes: RSPH17025_RS14255 and RSPH17025_RS14250 and RSPH17025_RS14245

42. D-Glucose-ABC transport, EC 7.5.2.-
   H2O [cytosol] + ATP [cytosol] + D-Glucose [extracellular space] → ADP [cytosol] + Phosphate [cytosol] + D-Glucose [cytosol] + H+ [cytosol]
   Genes: RSPH17025_RS18540

Genes: RSPH17025_RS13340, RSPH17025_RS13335, RSPH17025_RS13345, RSPH17025_RS07050, RSPH17025_RS07055, RSPH17025_RS07060, RSPH17025_RS03125, RSPH17025_RS03255, RSPH17025_RS03135, RSPH17025_RS18065, RSPH17025_RS16750, RSPH17025_RS18080, RSPH17025_RS16765, RSPH17025_RS16755, RSPH17025_RS18075, RSPH17025_RS16760, RSPH17025_RS06075, RSPH17025_RS21015, RSPH17025_RS04695, RSPH17025_RS16700, RSPH17025_RS16790, RSPH17025_RS13835, RSPH17025_RS16780, RSPH17025_RS11320, RSPH17025_RS16690, RSPH17025_RS04685, RSPH17025_RS16795, RSPH17025_RS11310, RSPH17025_RS04700, RSPH17025_RS13840, RSPH17025_RS04690, RSPH17025_RS19905, RSPH17025_RS16685, RSPH17025_RS13855, RSPH17025_RS04705, RSPH17025_RS04725, RSPH17025_RS22050, RSPH17025_RS04000, RSPH17025_RS03990, RSPH17025_RS22045, RSPH17025_RS03985, RSPH17025_RS10525, RSPH17025_RS05415, RSPH17025_RS04415, RSPH17025_RS04400, RSPH17025_RS03890, RSPH17025_RS03825, RSPH17025_RS03895, RSPH17025_RS03900, RSPH17025_RS03960, RSPH17025_RS03815, RSPH17025_RS03820, RSPH17025_RS03965, RSPH17025_RS03810, RSPH17025_RS03955, RSPH17025_RS15210, RSPH17025_RS09855, RSPH17025_RS03880, RSPH17025_RS03885, RSPH17025_RS03875, RSPH17025_RS11080, RSPH17025_RS16150, RSPH17025_RS11085, RSPH17025_RS07030, RSPH17025_RS07035, RSPH17025_RS03405, RSPH17025_RS07025, RSPH17025_RS11090, RSPH17025_RS18540, RSPH17025_RS18220, RSPH17025_RS18205, RSPH17025_RS12760, RSPH17025_RS14460, RSPH17025_RS11810, RSPH17025_RS14450, RSPH17025_RS11800, RSPH17025_RS17110, RSPH17025_RS17100, RSPH17025_RS17115, RSPH17025_RS14540, RSPH17025_RS04850, RSPH17025_RS17105, RSPH17025_RS13670, RSPH17025_RS13665, RSPH17025_RS14255, RSPH17025_RS14250, RSPH17025_RS14245